SRR9206082.asm1 (Gibbons-Lab/2021_microbiome_course_data): NAD Metabolism
Organism: an organism or community that the file does not name
5 reactions and 3 genes.
The model file names no subsystems; reactions are grouped by the subsystem or pathway that their identifiers have in BiGG, VMH, KEGG or MetaCyc, so a group may be only a fragment of its pathway.

1. Nicotinate-mononucleotide adenylyltransferase (NADS2), EC 6.3.5.1
   ATP + Deamino-NAD+ + L-Glutamine + H2O => AMP + L-Glutamate + H+ + Nicotinamide adenine dinucleotide + Diphosphate  (cytosol)
   Genes: k141_932_59
   Rhea 24384, 24385; KEGG R00257; MetaNetX MNXR97678

2. Nicotinamide ribonucleotide phosphohydrolase (NMNHYD), EC 3.1.3.-, 3.1.3.5
   H2O + NMN => Phosphate + N Ribosylnicotinamide  (cytosol)
   Genes: k141_838_25
   Rhea 30815, 30816; KEGG R02323; MetaNetX MNXR101970

3. Purine nucleoside phosphorylase (PNP), EC 2.4.2.1
   Phosphate + N Ribosylnicotinamide <=> H+ + Nicotinamide + Alpha-D-Ribose 1-phosphate  (cytosol)
   Genes: k141_870_10
   KEGG R02294; MetaNetX MNXR103048

4. Nucleotide phosphatase (NP1), EC 2.4.2.1
   H+ + Nicotinate + Alpha-D-Ribose 1-phosphate => Nicotinate D-ribonucleoside + Phosphate  (cytosol)
   Genes: k141_870_10
   KEGG R02295; MetaNetX MNXR102011

5. 5'-nucleotidase (NT5C), EC 3.1.3.-, 3.1.3.5
   H2O + Nicotinate D-ribonucleotide => Nicotinate D-ribonucleoside + Phosphate  (cytosol)
   Genes: k141_838_25
   Rhea 30935, 30936; KEGG R03346; MetaNetX MNXR102027